mergedModel (LewisLabUCSD/celegans_reconciliation): Fatty acid elongation
Organism: Caenorhabditis elegans
30 reactions and 22 genes.

1. (S)-3-Hydroxyhexadecanoyl-CoA:NAD+ oxidoreductase
   NADH + H+ + 3-Oxohexadecanoyl-CoA ⇌ NAD+ + (S)-3-Hydroxyhexadecanoyl-CoA  (mitochondrion)
   Genes: (B0272.3 [WBGene00007129] or F54C8.1 [WBGene00010035] or ech-8 [WBGene00001157]) or (ech-1.2 [WBGene00020347] or ech-1.1 [ech-1])
   Note: GENE_LIST: T08B2.7; F54C8.1; B0272.3; ech-8; ech-1
Equation: [m] : 3ohdcoa + h + nadh = 3hhdcoa + nad

2. (S)-3-Hydroxyhexadecanoyl-CoA hydro-lyase
   (S)-3-Hydroxyhexadecanoyl-CoA ⇌ H2O + trans-Hexadec-2-enoyl-CoA  (mitochondrion)
   Genes: (ech-6 [WBGene00001155] or ech-7 [WBGene00001156]) or (ech-1.2 [WBGene00020347] or ech-1.1 [ech-1]) or ech-3 [WBGene00001152]
   Note: GENE_LIST: ech-6; ech-7; T08B2.7; ech-3; ech-1
Equation: [m] : 3hhdcoa = h2o + hdd2coa

3. hexadecanoyl-CoA:NADP+ trans-2-oxidoreductase
   H+ + NADPH + trans-Hexadec-2-enoyl-CoA → NADP+ + Palmitoyl-CoA (n-C16:0CoA)  (mitochondrion)
   Genes: mecr-1 [WBGene00012375] or mecr-2 [WBGene00012970]
   Note: GENE_LIST: mecr-1; Y48A6B.9
Equation: [m] : h + hdd2coa + nadph = nadp + pmtcoa

4. myristoyl-CoA:acetylCoA C-myristoyltransferase
   CoA + 3-Oxohexadecanoyl-CoA ⇌ Acetyl-CoA + Tetradecanoyl-CoA (n-C14:0CoA)  (mitochondrion)
   Genes: hadb-1 [WBGene00015125] or acaa-2 [WBGene00009952]
   Note: GENE_LIST: B0303.3; F53A2.7
Equation: [m] : 3ohdcoa + coa = accoa + tdcoa

5. Lauroyl-CoA:acetyl-CoA C-acyltransferase
   CoA + 3-Oxotetradecanoyl-CoA ⇌ Acetyl-CoA + Dodecanoyl-CoA (n-C12:0CoA)  (mitochondrion)
   Genes: hadb-1 [WBGene00015125] or acaa-2 [WBGene00009952]
   Note: GENE_LIST: B0303.3; F53A2.7
Equation: [m] : 3otdcoa + coa = accoa + ddcacoa

6. Decanoyl-CoA:acetyl-CoA C-acyltransferase
   CoA + 3-Oxododecanoyl-CoA ⇌ Acetyl-CoA + decanoyl-CoA  (mitochondrion)
   Genes: hadb-1 [WBGene00015125] or acaa-2 [WBGene00009952]
   Note: GENE_LIST: B0303.3; F53A2.7
Equation: [m] : 3oddcoa + coa = accoa + dcacoa

7. Octanoyl-CoA:acetyl-CoA C-acyltransferase
   CoA + 3-Oxodecanoyl-CoA ⇌ Acetyl-CoA + Octanoyl-CoA (n-C8:0CoA)  (mitochondrion)
   Genes: hadb-1 [WBGene00015125] or acaa-2 [WBGene00009952]
   Note: GENE_LIST: B0303.3; F53A2.7
Equation: [m] : 3odcoa + coa = accoa + occoa

8. Hexanoyl-CoA:acetyl-CoA C-acyltransferase
   CoA + 3-oxooctanoyl-CoA ⇌ Acetyl-CoA + Hexanoyl-CoA (n-C6:0CoA)  (mitochondrion)
   Genes: hadb-1 [WBGene00015125] or acaa-2 [WBGene00009952]
   Note: GENE_LIST: B0303.3; F53A2.7
Equation: [m] : 3oocoa + coa = accoa + hxcoa

9. butanoyl-CoA:acetyl-CoA C-butanoyltransferase
   CoA + 3-Oxohexanoyl-CoA ⇌ Acetyl-CoA + Butanoyl-CoA  (mitochondrion)
   Genes: (hadb-1 [WBGene00015125] or acaa-2 [WBGene00009952]) or (T02G5.4 [WBGene00020164] or T02G5.7 [WBGene00020166] or kat-1 [WBGene00002183])
   Note: GENE_LIST: T02G5.7; T02G5.4; B0303.3; F53A2.7; kat-1
Equation: [m] : 3ohcoa + coa = accoa + btcoa

10. (S)-3-Hydroxytetradecanoyl-CoA:NAD+ oxidoreductase
   NADH + H+ + 3-Oxotetradecanoyl-CoA ⇌ NAD+ + (S)-3-hydroxytetradecanoyl-CoA  (mitochondrion)
   Genes: (B0272.3 [WBGene00007129] or F54C8.1 [WBGene00010035] or ech-8 [WBGene00001157] or ech-9 [WBGene00001158] or hacd-1 [WBGene00019978]) or (ech-1.2 [WBGene00020347] or ech-1.1 [ech-1])
   Note: GENE_LIST: F54C8.1; B0272.3; ech-8; ech-9; T08B2.7; ech-1; hacd-1
Equation: [m] : 3otdcoa + h + nadh = 3htdcoa + nad

11. (S)-3-Hydroxytetradecanoyl-CoA hydro-lyase
   (S)-3-hydroxytetradecanoyl-CoA ⇌ H2O + trans-Tetradec-2-enoyl-CoA  (mitochondrion)
   Genes: (ech-6 [WBGene00001155] or ech-7 [WBGene00001156]) or (ech-1.2 [WBGene00020347] or ech-1.1 [ech-1]) or ech-3 [WBGene00001152]
   Note: GENE_LIST: ech-6; ech-7; T08B2.7; ech-3; ech-1
Equation: [m] : 3htdcoa = h2o + td2coa

12. trans-Tetradec-2-enoyl-CoA reductase
   H+ + NADPH + trans-Tetradec-2-enoyl-CoA → NADP+ + Tetradecanoyl-CoA (n-C14:0CoA)  (mitochondrion)
   Genes: mecr-1 [WBGene00012375] or mecr-2 [WBGene00012970]
   Note: GENE_LIST: mecr-1; Y48A6B.9
Equation: [m] : h + nadph + td2coa = nadp + tdcoa

13. (S)-3-hydroxydodecanoyl-CoA:NAD+ oxidoreductase
   NADH + H+ + 3-Oxododecanoyl-CoA ⇌ NAD+ + (S)-3-hydroxydodecanoyl-CoA  (mitochondrion)
   Genes: (B0272.3 [WBGene00007129] or F54C8.1 [WBGene00010035] or ech-8 [WBGene00001157] or ech-9 [WBGene00001158] or hacd-1 [WBGene00019978]) or (ech-1.2 [WBGene00020347] or ech-1.1 [ech-1])
   Note: GENE_LIST: F54C8.1; B0272.3; ech-8; ech-9; T08B2.7; ech-1; hacd-1
Equation: [m] : 3oddcoa + h + nadh = 3hddcoa + nad

14. (S)-3-Hydroxydodecanoyl-CoA hydro-lyase
   (S)-3-hydroxydodecanoyl-CoA ⇌ H2O + trans-Dodec-2-enoyl-CoA  (mitochondrion)
   Genes: (ech-6 [WBGene00001155] or ech-7 [WBGene00001156]) or (ech-1.2 [WBGene00020347] or ech-1.1 [ech-1]) or ech-3 [WBGene00001152]
   Note: GENE_LIST: ech-6; ech-7; T08B2.7; ech-3; ech-1
Equation: [m] : 3hddcoa = dd2coa + h2o

15. trans-Dodec-2-enoyl-CoA reductase
   H+ + NADPH + trans-Dodec-2-enoyl-CoA → NADP+ + Dodecanoyl-CoA (n-C12:0CoA)  (mitochondrion)
   Genes: mecr-1 [WBGene00012375] or mecr-2 [WBGene00012970]
   Note: GENE_LIST: mecr-1; Y48A6B.9
Equation: [m] : dd2coa + h + nadph = ddcacoa + nadp

16. (S)-hydroxydecanoyl-CoA:NAD+ oxidoreductase
   NADH + H+ + 3-Oxodecanoyl-CoA ⇌ NAD+ + (S)-3-Hydroxydecanoyl-CoA  (mitochondrion)
   Genes: (B0272.3 [WBGene00007129] or F54C8.1 [WBGene00010035] or ech-8 [WBGene00001157] or ech-9 [WBGene00001158] or hacd-1 [WBGene00019978]) or (ech-1.2 [WBGene00020347] or ech-1.1 [ech-1])
   Note: GENE_LIST: F54C8.1; B0272.3; ech-8; ech-9; T08B2.7; ech-1; hacd-1
Equation: [m] : 3odcoa + h + nadh = 3hdcoa + nad

17. (S)-Hydroxydecanoyl-CoA hydro-lyase
   (S)-3-Hydroxydecanoyl-CoA ⇌ H2O + trans-Dec-2-enoyl-CoA  (mitochondrion)
   Genes: (ech-6 [WBGene00001155] or ech-7 [WBGene00001156]) or (ech-1.2 [WBGene00020347] or ech-1.1 [ech-1]) or ech-3 [WBGene00001152]
   Note: GENE_LIST: ech-6; ech-7; T08B2.7; ech-3; ech-1
Equation: [m] : 3hdcoa = dc2coa + h2o

18. trans-Dec-2-enoyl-CoA reductase
   H+ + NADPH + trans-Dec-2-enoyl-CoA → NADP+ + decanoyl-CoA  (mitochondrion)
   Genes: mecr-1 [WBGene00012375] or mecr-2 [WBGene00012970]
   Note: GENE_LIST: mecr-1; Y48A6B.9
Equation: [m] : dc2coa + h + nadph = dcacoa + nadp

19. (S)-hydroxyoctanoyl-CoA:NAD+ oxidoreductase
   NADH + H+ + 3-oxooctanoyl-CoA ⇌ NAD+ + (S)-3-hydroxyoctanoyl-CoA  (mitochondrion)
   Genes: (B0272.3 [WBGene00007129] or F54C8.1 [WBGene00010035] or ech-8 [WBGene00001157] or ech-9 [WBGene00001158] or hacd-1 [WBGene00019978]) or (ech-1.2 [WBGene00020347] or ech-1.1 [ech-1])
   Note: GENE_LIST: F54C8.1; B0272.3; ech-8; ech-9; T08B2.7; ech-1; hacd-1
Equation: [m] : 3oocoa + h + nadh = 3hocoa + nad

20. (S)-Hydroxyoctanoyl-CoA hydro-lyase
   (S)-3-hydroxyoctanoyl-CoA ⇌ H2O + trans-Oct-2-enoyl-CoA  (mitochondrion)
   Genes: (ech-6 [WBGene00001155] or ech-7 [WBGene00001156]) or (ech-1.2 [WBGene00020347] or ech-1.1 [ech-1]) or ech-3 [WBGene00001152]
   Note: GENE_LIST: ech-6; ech-7; T08B2.7; ech-3; ech-1
Equation: [m] : 3hocoa = h2o + oc2coa

21. trans-Oct-2-enoyl-CoA reductase
   H+ + NADPH + trans-Oct-2-enoyl-CoA → NADP+ + Octanoyl-CoA (n-C8:0CoA)  (mitochondrion)
   Genes: mecr-1 [WBGene00012375] or mecr-2 [WBGene00012970]
   Note: GENE_LIST: mecr-1; Y48A6B.9
Equation: [m] : h + nadph + oc2coa = nadp + occoa

22. (S)-hydroxyhexanoyl-CoA:NAD+ oxidoreductase
   NADH + H+ + 3-Oxohexanoyl-CoA ⇌ NAD+ + (S)-3-Hydroxyhexanoyl-CoA  (mitochondrion)
   Genes: (B0272.3 [WBGene00007129] or F54C8.1 [WBGene00010035] or ech-8 [WBGene00001157] or ech-9 [WBGene00001158] or hacd-1 [WBGene00019978]) or (ech-1.2 [WBGene00020347] or ech-1.1 [ech-1])
   Note: GENE_LIST: F54C8.1; B0272.3; ech-8; ech-9; T08B2.7; ech-1; hacd-1
Equation: [m] : 3ohcoa + h + nadh = 3hhcoa + nad

23. (S)-Hydroxyhexanoyl-CoA hydro-lyase
   (S)-3-Hydroxyhexanoyl-CoA ⇌ H2O + trans-Hex-2-enoyl-CoA  (mitochondrion)
   Genes: (ech-6 [WBGene00001155] or ech-7 [WBGene00001156]) or (ech-1.2 [WBGene00020347] or ech-1.1 [ech-1]) or ech-3 [WBGene00001152]
   Note: GENE_LIST: ech-6; ech-7; T08B2.7; ech-3; ech-1
Equation: [m] : 3hhcoa = h2o + hx2coa

24. trans-Hex-2-enoyl-CoA reductase
   H+ + NADPH + trans-Hex-2-enoyl-CoA → NADP+ + Hexanoyl-CoA (n-C6:0CoA)  (mitochondrion)
   Genes: mecr-1 [WBGene00012375] or mecr-2 [WBGene00012970]
   Note: GENE_LIST: mecr-1; Y48A6B.9
Equation: [m] : h + hx2coa + nadph = hxcoa + nadp

25. very-long-chain 3-oxoacyl-CoA synthase
   H+ + Palmitoyl-CoA (n-C16:0CoA) + Malonyl-CoA → CO2 + CoA + 3-Oxooctadecanoyl-CoA  (cytosol)
   Genes: elo-1 [WBGene00001239]
   Note: GENE_LIST: elo-1
Equation: [c] : malcoa + pmtcoa + h = 3oodcoa + coa + co2

26. very-long-chain 3-oxoacyl-CoA reductase
   H+ + NADPH + 3-Oxooctadecanoyl-CoA ⇌ NADP+ + (S)-3-Hydroxyoctadecanoyl-CoA  (cytosol)
   Genes: let-767 [WBGene00002891]
   Note: GENE_LIST: let-767
Equation: [c] : 3oodcoa + nadph + h = 3hodcoa + nadp

27. 3-hydroxyacyl-CoA dehydratase 2
   (S)-3-Hydroxyoctadecanoyl-CoA ⇌ H2O + trans-Octadec-2-enoyl-CoA  (cytosol)
   Genes: hpo-8 [WBGene00020517]
   Note: GENE_LIST: hpo-8
Equation: [c] : 3hodcoa = h2o + od2coa

28. very-long-chain enoyl-CoA reductase
   H+ + NADPH + trans-Octadec-2-enoyl-CoA → NADP+ + Stearoyl-CoA (n-C18:0CoA)  (cytosol)
   Genes: art-1 [WBGene00000198]
   Note: GENE_LIST: art-1
Equation: [c] : od2coa + nadph + h = stcoa + nadp

29. merged fatty acid elongation (C18 to C24)
   9 H+ + 6 NADPH + 3 Malonyl-CoA + Stearoyl-CoA (n-C18:0CoA) → 3 H2O + 3 CO2 + 6 NADP+ + 3 CoA + Fatty acyl (C24:0) coa  (cytosol)
   Genes: elo-1 [WBGene00001239] and let-767 [WBGene00002891] and hpo-8 [WBGene00020517] and art-1 [WBGene00000198]
   Note: GENE_LIST: elo-1; art-1; hpo-8; let-767
Equation: [c] : (9) h + (3) malcoa + (6) nadph + stcoa = (3) co2 + (3) coa + (3) h2o + (6) nadp + fa24p0coa

30. Palmitoyl-CoA hydrolase
   H2O + Palmitoyl-CoA (n-C16:0CoA) → H+ + CoA + Hexadecanoate (n-C16:0)  (cytosol)
   Genes: ppt-1 [WBGene00004092]
   Note: GENE_LIST: ppt-1
Equation: [c] : h2o + pmtcoa = coa + h + hdca